One subsystem of EMBL GEMs Clostridium butyricum KNU L09, a genome-scale metabolic model of Clostridium butyricum KNU L09: 89 reactions and 14 genes.
The model file names no subsystems; reactions are grouped by the subsystem or pathway that their identifiers have in BiGG, VMH, KEGG or MetaCyc, so a group may be only a fragment of its pathway.

- 2-Acyl-sn-glycero-3-phosphoethanolamine (n-C14:1) + ATP + Tetradecenoate (n-C14:1) → AMP + Phosphatidylethanolamine (ditetradec-7-enoyl, n-C14:1) + Diphosphate in the cytosol. 2-acyl-glycerophospho-ethanolamine acyltransferase (n-C14:1), no gene assigned.
- Acetol + H+ + NADH → (R)-Propane-1,2-diol + NAD+ in the cytosol. Aldose reductase (acetol), encoded by WP_027635348.1.
- 1,2-Diacyl-sn-glycerol (didodecanoyl, n-C12:0) + ATP → ADP + H+ + 1,2-didodecanoyl-sn-glycerol 3-phosphate in the cytosol. Diacylglycerol kinase (n-C12:0), encoded by FF104_RS14205 [WP_002581936_1].
- CTP + H+ + 1,2-didodecanoyl-sn-glycerol 3-phosphate → CDP-1,2-didodecanoylglycerol + Diphosphate in the cytosol. CDP-diacylglycerol synthetase (n-C12:0) (EC 2.7.7.41), encoded by FF104_RS05740 [WP_002579627_1] or FF104_RS05800 [WP_002579640_1].
- CDP-1,2-didodecanoylglycerol + Glycerol 3-phosphate → CMP + H+ + Phosphatidylglycerophosphate (didodecanoyl, n-C12:0) in the cytosol. Phosphatidylglycerol synthase (n-C12:0) (EC 2.7.8.5), encoded by pgsA [WP_002579656_1].
- H2O + Phosphatidylglycerophosphate (didodecanoyl, n-C12:0) → Phosphatidylglycerol (didodecanoyl, n-C12:0) + Phosphate in the cytosol. Phosphatidylglycerol phosphate phosphatase (n-C14:0) (EC 3.1.3.27), no gene assigned.
- CDP-1,2-didodecanoylglycerol + L-Serine → CMP + H+ + Phosphatidylserine (didodecanoyl, n-C12:0) in the cytosol. Phosphatidylserine syntase (n-C12:0) (EC 2.7.8.8), encoded by WP_003429448.1.
- H+ + Phosphatidylserine (didodecanoyl, n-C12:0) → CO2 + Phosphatidylethanolamine (didodecanoyl, n-C12:0) in the cytosol. Phosphatidylserine decarboxylase (n-C12:0) (EC 4.1.1.65), encoded by WP_045143937.1.
- 1,2-Diacyl-sn-glycerol (ditetradecanoyl, n-C14:0) + ATP → ADP + H+ + 1,2-ditetradecanoyl-sn-glycerol 3-phosphate in the cytosol. Diacylglycerol kinase (n-C14:0), encoded by FF104_RS14205 [WP_002581936_1].
- CTP + H+ + 1,2-ditetradecanoyl-sn-glycerol 3-phosphate → CDP-1,2-ditetradecanoylglycerol + Diphosphate in the cytosol. CDP-diacylglycerol synthetase (n-C14:0) (EC 2.7.7.41), encoded by FF104_RS05740 [WP_002579627_1] or FF104_RS05800 [WP_002579640_1].
- CDP-1,2-ditetradecanoylglycerol + Glycerol 3-phosphate → CMP + H+ + Phosphatidylglycerophosphate (ditetradecanoyl, n-C14:0) in the cytosol. Phosphatidylglycerol synthase (n-C14:0), encoded by pgsA [WP_002579656_1].
- H2O + Phosphatidylglycerophosphate (ditetradecanoyl, n-C14:0) → Phosphatidylglycerol (ditetradecanoyl, n-C14:0) + Phosphate in the cytosol. Phosphatidylglycerol phosphate phosphatase (n-C14:0), no gene assigned.
- CDP-1,2-ditetradecanoylglycerol + L-Serine → CMP + H+ + Phosphatidylserine (ditetradecanoyl, n-C14:0) in the cytosol. Phosphatidylserine syntase (n-C14:0), encoded by WP_003429448.1.
- H+ + Phosphatidylserine (ditetradecanoyl, n-C14:0) → CO2 + Phosphatidylethanolamine (ditetradecanoyl, n-C14:0) in the cytosol. Phosphatidylserine decarboxylase (n-C14:0), encoded by WP_045143937.1.
- 1,2-Diacyl-sn-glycerol (dihexadecanoyl, n-C16:0) + ATP → ADP + H+ + 1,2-dihexadecanoyl-sn-glycerol 3-phosphate in the cytosol. Diacylglycerol kinase (n-C16:0) (EC 2.7.1.107), encoded by FF104_RS14205 [WP_002581936_1].
- CTP + H+ + 1,2-dihexadecanoyl-sn-glycerol 3-phosphate → CDP-1,2-dihexadecanoylglycerol + Diphosphate in the cytosol. CDP-diacylglycerol synthetase (n-C16:0) (EC 2.7.7.41), encoded by FF104_RS05740 [WP_002579627_1] or FF104_RS05800 [WP_002579640_1].
- CDP-1,2-dihexadecanoylglycerol + Glycerol 3-phosphate → CMP + H+ + Phosphatidylglycerophosphate (dihexadecanoyl, n-C16:0) in the cytosol. Phosphatidylglycerol synthase (n-C16:0) (EC 2.7.8.5), encoded by pgsA [WP_002579656_1].
- H2O + Phosphatidylglycerophosphate (dihexadecanoyl, n-C16:0) → Phosphatidylglycerol (dihexadecanoyl, n-C16:0) + Phosphate in the cytosol. Phosphatidylglycerol phosphate phosphatase (n-C16:0) (EC 3.1.3.27), no gene assigned.
- CDP-1,2-dihexadecanoylglycerol + L-Serine → CMP + H+ + Phosphatidylserine (dihexadecanoyl, n-C16:0) in the cytosol. Phosphatidylserine syntase (n-C16:0) (EC 2.7.8.8), encoded by WP_003429448.1.
- H+ + Phosphatidylserine (dihexadecanoyl, n-C16:0) → CO2 + Phosphatidylethanolamine (dihexadecanoyl, n-C16:0) in the cytosol. Phosphatidylserine decarboxylase (n-C16:0) (EC 4.1.1.65), encoded by WP_045143937.1.
- 1,2-Diacyl-sn-glycerol (dihexadec-9-enoyl, n-C16:1) + ATP → ADP + H+ + 1,2-dihexadec-9-enoyl-sn-glycerol 3-phosphate in the cytosol. Diacylglycerol kinase (n-C16:1), encoded by FF104_RS14205 [WP_002581936_1].
- CTP + H+ + 1,2-dihexadec-9-enoyl-sn-glycerol 3-phosphate → CDP-1,2-dihexadec-9-enoylglycerol + Diphosphate in the cytosol. CDP-diacylglycerol synthetase (n-C16:1) (EC 2.7.7.41), encoded by FF104_RS05740 [WP_002579627_1] or FF104_RS05800 [WP_002579640_1].
- CDP-1,2-dihexadec-9-enoylglycerol + Glycerol 3-phosphate → CMP + H+ + Phosphatidylglycerophosphate (dihexadec-9-enoyl, n-C16:1) in the cytosol. Phosphatidylglycerol synthase (n-C16:1) (EC 2.7.8.5), encoded by pgsA [WP_002579656_1].
- H2O + Phosphatidylglycerophosphate (dihexadec-9-enoyl, n-C16:1) → Phosphatidylglycerol (dihexadec-9-enoyl, n-C16:1) + Phosphate in the cytosol. Phosphatidylglycerol phosphate phosphatase (n-C16:1) (EC 3.1.3.27), no gene assigned.
- CDP-1,2-dihexadec-9-enoylglycerol + L-Serine → CMP + H+ + Phosphatidylserine (dihexadec-9-enoyl, n-C16:1) in the cytosol. Phosphatidylserine syntase (n-C16:1) (EC 2.7.8.8), encoded by WP_003429448.1.
- H+ + Phosphatidylserine (dihexadec-9-enoyl, n-C16:1) → CO2 + Phosphatidylethanolamine (dihexadec-9enoyl, n-C16:1) in the cytosol. Phosphatidylserine decarboxylase (n-C16:1) (EC 4.1.1.65), encoded by WP_045143937.1.
- 1,2-Diacyl-sn-glycerol (dioctadecanoyl, n-C18:0) + ATP → ADP + H+ + 1,2-dioctadecanoyl-sn-glycerol 3-phosphate in the cytosol. Diacylglycerol kinase (n-C18:0), encoded by FF104_RS14205 [WP_002581936_1].
- CTP + H+ + 1,2-dioctadecanoyl-sn-glycerol 3-phosphate → CDP-1,2-dioctadecanoylglycerol + Diphosphate in the cytosol. CDP-diacylglycerol synthetase (n-C18:0) (EC 2.7.7.41), encoded by FF104_RS05740 [WP_002579627_1] or FF104_RS05800 [WP_002579640_1].
- CDP-1,2-dioctadecanoylglycerol + Glycerol 3-phosphate → CMP + H+ + Phosphatidylglycerophosphate (dioctadecanoyl, n-C18:0) in the cytosol. Phosphatidylglycerol synthase (n-C18:0) (EC 2.7.8.5), encoded by pgsA [WP_002579656_1].
- H2O + Phosphatidylglycerophosphate (dioctadecanoyl, n-C18:0) → Phosphatidylglycerol (dioctadecanoyl, n-C18:0) + Phosphate in the cytosol. Phosphatidylglycerol phosphate phosphatase (n-C18:0) (EC 3.1.3.27), no gene assigned.
- CDP-1,2-dioctadecanoylglycerol + L-Serine → CMP + H+ + Phosphatidylserine (dioctadecanoyl, n-C18:0) in the cytosol. Phosphatidylserine syntase (n-C18:0) (EC 2.7.8.8), encoded by WP_003429448.1.
- H+ + Phosphatidylserine (dioctadecanoyl, n-C18:0) → CO2 + Phosphatidylethanolamine (dioctadecanoyl, n-C18:0) in the cytosol. Phosphatidylserine decarboxylase (n-C18:0) (EC 4.1.1.65), encoded by WP_045143937.1.
- 1,2-Diacyl-sn-glycerol (dioctadec-11-enoyl, n-C18:1) + ATP → ADP + H+ + 1,2-dioctadec-11-enoyl-sn-glycerol 3-phosphate in the cytosol. Diacylglycerol kinase (n-C18:1), encoded by FF104_RS14205 [WP_002581936_1].
- CTP + H+ + 1,2-dioctadec-11-enoyl-sn-glycerol 3-phosphate → CDP-1,2-dioctadec-11-enoylglycerol + Diphosphate in the cytosol. CDP-diacylglycerol synthetase (n-C18:1) (EC 2.7.7.41), encoded by FF104_RS05740 [WP_002579627_1] or FF104_RS05800 [WP_002579640_1].
- CDP-1,2-dioctadec-11-enoylglycerol + Glycerol 3-phosphate → CMP + H+ + Phosphatidylglycerophosphate (dioctadec-11-enoyl, n-C18:1) in the cytosol. Phosphatidylglycerol synthase (n-C18:1) (EC 2.7.8.5), encoded by pgsA [WP_002579656_1].
- H2O + Phosphatidylglycerophosphate (dioctadec-11-enoyl, n-C18:1) → Phosphatidylglycerol (dioctadec-11-enoyl, n-C18:1) + Phosphate in the cytosol. Phosphatidylglycerol phosphate phosphatase (n-C18:1) (EC 3.1.3.27), no gene assigned.
- CDP-1,2-dioctadec-11-enoylglycerol + L-Serine → CMP + H+ + Phosphatidylserine (dioctadec-11-enoyl, n-C18:1) in the cytosol. Phosphatidylserine syntase (n-C18:1) (EC 2.7.8.8), encoded by WP_003429448.1.
- H+ + Phosphatidylserine (dioctadec-11-enoyl, n-C18:1) → CO2 + Phosphatidylethanolamine (dioctadec-11-enoyl, n-C18:1) in the cytosol. Phosphatidylserine decarboxylase (n-C18:1) (EC 4.1.1.65), encoded by WP_045143937.1.
- Glycerophosphoglycerol + H2O → Glycerol + Glycerol 3-phosphate + H+ in the cytosol. Glycerophosphodiester phosphodiesterase (Glycerophosphoglycerol) (EC 3.1.4.46), encoded by FF104_RS11340 [WP_035761382_1].
- Dodecanoyl-ACP (n-C12:0ACP) + Glycerol 3-phosphate → 1-dodecanoyl-sn-glycerol 3-phosphate + Acyl carrier protein in the cytosol. Glycerol-3-phosphate acyltransferase (C12:0) (EC 2.3.1.15), encoded by plsX [WP_002579602_1].
- 1-dodecanoyl-sn-glycerol 3-phosphate + Dodecanoyl-ACP (n-C12:0ACP) → Acyl carrier protein + 1,2-didodecanoyl-sn-glycerol 3-phosphate in the cytosol. 1-tetradecanoyl-sn-glycerol 3-phosphate O-acyltransferase (n-C12:0) (EC 2.3.1.51), encoded by FF104_RS15175 [WP_002582123_1] or WP_035763428.1.
- Glycerol 3-phosphate + Myristoyl-ACP (n-C14:0ACP) → 1-tetradecanoyl-sn-glycerol 3-phosphate + Acyl carrier protein in the cytosol. Glycerol-3-phosphate acyltransferase (C14:0) (EC 2.3.1.15), encoded by plsX [WP_002579602_1].
- 1-tetradecanoyl-sn-glycerol 3-phosphate + Myristoyl-ACP (n-C14:0ACP) → Acyl carrier protein + 1,2-ditetradecanoyl-sn-glycerol 3-phosphate in the cytosol. 1-tetradecanoyl-sn-glycerol 3-phosphate O-acyltransferase (n-C14:0) (EC 2.3.1.51), encoded by FF104_RS15175 [WP_002582123_1] or WP_035763428.1.
- Glycerol 3-phosphate + Palmitoyl-ACP (n-C16:0ACP) → 1-hexadecanoyl-sn-glycerol 3-phosphate + Acyl carrier protein in the cytosol. Glycerol-3-phosphate acyltransferase (C16:0) (EC 2.3.1.15), encoded by plsX [WP_002579602_1].
- 1-hexadecanoyl-sn-glycerol 3-phosphate + Palmitoyl-ACP (n-C16:0ACP) → Acyl carrier protein + 1,2-dihexadecanoyl-sn-glycerol 3-phosphate in the cytosol. 1-hexadecanoyl-sn-glycerol 3-phosphate O-acyltransferase (n-C16:0) (EC 2.3.1.51), encoded by FF104_RS15175 [WP_002582123_1] or WP_035763428.1.
- Glycerol 3-phosphate + Cis-hexadec-9-enoyl-[acyl-carrier protein] (n-C16:1) → 1-hexadec-9-enoyl-sn-glycerol 3-phosphate + Acyl carrier protein in the cytosol. Glycerol-3-phosphate acyltransferase (C16:1) (EC 2.3.1.15), encoded by plsX [WP_002579602_1].
- 1-hexadec-9-enoyl-sn-glycerol 3-phosphate + Cis-hexadec-9-enoyl-[acyl-carrier protein] (n-C16:1) → Acyl carrier protein + 1,2-dihexadec-9-enoyl-sn-glycerol 3-phosphate in the cytosol. 1-hexadec-7-enoyl-sn-glycerol 3-phosphate O-acyltransferase (n-C16:1) (EC 2.3.1.51), encoded by FF104_RS15175 [WP_002582123_1] or WP_035763428.1.
- Glycerol 3-phosphate + Octadecanoyl-ACP (n-C18:0ACP) → 1-octadecanoyl-sn-glycerol 3-phosphate + Acyl carrier protein in the cytosol. Glycerol-3-phosphate acyltransferase (C18:0) (EC 2.3.1.15), encoded by plsX [WP_002579602_1].
- 1-octadecanoyl-sn-glycerol 3-phosphate + Octadecanoyl-ACP (n-C18:0ACP) → Acyl carrier protein + 1,2-dioctadecanoyl-sn-glycerol 3-phosphate in the cytosol. 1-octadecanoyl-sn-glycerol 3-phosphate O-acyltransferase (n-C18:0) (EC 2.3.1.51), encoded by FF104_RS15175 [WP_002582123_1] or WP_035763428.1.
- Glycerol 3-phosphate + Cis-octadec-11-enoyl-[acyl-carrier protein] (n-C18:1) → 1-octadec-11-enoyl-sn-glycerol 3-phosphate + Acyl carrier protein in the cytosol. Glycerol-3-phosphate acyltransferase (C18:1) (EC 2.3.1.15), encoded by plsX [WP_002579602_1].
- 1-octadec-11-enoyl-sn-glycerol 3-phosphate + Cis-octadec-11-enoyl-[acyl-carrier protein] (n-C18:1) → Acyl carrier protein + 1,2-dioctadec-11-enoyl-sn-glycerol 3-phosphate in the cytosol. 1-octadec-7-enoyl-sn-glycerol 3-phosphate O-acyltransferase (n-C18:1) (EC 2.3.1.51), encoded by FF104_RS15175 [WP_002582123_1] or WP_035763428.1.
- Glycerol 3-phosphate + NAD+ ⇌ Dihydroxyacetone phosphate + H+ + NADH in the cytosol. Glycerol-3-phosphate dehydrogenase (NAD) (EC 1.1.1.94), encoded by FF104_RS11310 [WP_002580666_1].
- 2-Acyl-sn-glycero-3-phosphoethanolamine (n-C12:0) + H2O → Dodecanoate (n-C12:0) + Sn-Glycero-3-phosphoethanolamine + H+ in the cytosol. Lysophospholipase L2 (2-acylglycerophosphoethanolamine, n-C12:0), encoded by WP_058142088.1.
- Sn-Glycero-3-phosphoethanolamine + H2O → Ethanolamine + Glycerol 3-phosphate + H+ in the cytosol. Glycerophosphodiester phosphodiesterase (Glycerophosphoethanolamine) (EC 3.1.4.46), encoded by FF104_RS11340 [WP_035761382_1] or FF104_RS06395 [WP_035765421_1].
- 2-Acyl-sn-glycero-3-phosphoethanolamine (n-C14:0) + H2O → Sn-Glycero-3-phosphoethanolamine + H+ + Tetradecanoate (n-C14:0) in the cytosol. Lysophospholipase L2 (2-acylglycerophosphoethanolamine, n-C14:0), encoded by WP_058142088.1.
- 2-Acyl-sn-glycero-3-phosphoethanolamine (n-C16:0) + H2O → Sn-Glycero-3-phosphoethanolamine + H+ + Hexadecanoate (n-C16:0) in the cytosol. Lysophospholipase L2 (2-acylglycerophosphoethanolamine, n-C16:0) (EC 3.1.1.5), encoded by WP_058142088.1.
- 2-Acyl-sn-glycero-3-phosphoethanolamine (n-C16:1) + H2O → Sn-Glycero-3-phosphoethanolamine + H+ + Hexadecenoate (n-C16:1) in the cytosol. Lysophospholipase L2 (2-acylglycerophosphoethanolamine, n-C16:1), encoded by WP_058142088.1.
- 2-Acyl-sn-glycero-3-phosphoethanolamine (n-C18:0) + H2O → Sn-Glycero-3-phosphoethanolamine + H+ + Octadecanoate (n-C18:0) in the cytosol. Lysophospholipase L2 (2-acylglycerophosphoethanolamine, n-C18:0) (EC 3.1.1.5), encoded by WP_058142088.1.
- 2-Acyl-sn-glycero-3-phosphoethanolamine (n-C18:1) + H2O → Sn-Glycero-3-phosphoethanolamine + H+ + Octadecenoate (n-C18:1) in the cytosol. Lysophospholipase L2 (2-acylglycerophosphoethanolamine, n-C18:1), encoded by WP_058142088.1.
- H2O + Phosphatidylglycerophosphate (ditetradecanoyl, n-C14:0) → Phosphatidylglycerol (ditetradecanoyl, n-C14:0) + Phosphate in the periplasm. Phosphatidylglycerol phosphate phosphatase (periplasm, n-C14:0), no gene assigned.
- 2 Phosphatidylglycerol (ditetradecanoyl, n-C14:0) ⇌ Cardiolipin (tetratetradecanoyl, n-C14:0) + Glycerol in the periplasm. Cardiolipin synthase (periplasmic, n-C14:0), no gene assigned.
- Cardiolipin (tetratetradecanoyl, n-C14:0) + H2O → H+ + 1,2-ditetradecanoyl-sn-glycerol 3-phosphate + Phosphatidylglycerol (ditetradecanoyl, n-C14:0) in the periplasm. Cardiolipin hydrolase (periplasm, n-C14:0), no gene assigned.
- H2O + 1,2-ditetradecanoyl-sn-glycerol 3-phosphate → 1,2-Diacyl-sn-glycerol (ditetradecanoyl, n-C14:0) + Phosphate in the periplasm. Phosphatidate phosphatase (periplasmic, n-C14:0), no gene assigned.
- 2 Phosphatidylglycerol (didodecanoyl, n-C12:0) ⇌ Cardiolipin (tetradodecanoyl, n-C12:0) + Glycerol in the periplasm. Cardiolipin synthase (periplasmic, n-C12:0), no gene assigned.
- Cardiolipin (tetradodecanoyl, n-C12:0) + H2O → H+ + 1,2-didodecanoyl-sn-glycerol 3-phosphate + Phosphatidylglycerol (didodecanoyl, n-C12:0) in the periplasm. Cardiolipin hydrolase (periplasm, n-C12:0), no gene assigned.
- H2O + 1,2-didodecanoyl-sn-glycerol 3-phosphate → 1,2-Diacyl-sn-glycerol (didodecanoyl, n-C12:0) + Phosphate in the periplasm. Phosphatidate phosphatase (periplasmic, n-C12:0), no gene assigned.
- 2 Phosphatidylglycerol (dihexadecanoyl, n-C16:0) ⇌ Cardiolipin (tetrahexadecanoyl, n-C16:0) + Glycerol in the periplasm. Cardiolipin synthase (periplasmic, n-C16:0), no gene assigned.
- Cardiolipin (tetrahexadecanoyl, n-C16:0) + H2O → H+ + 1,2-dihexadecanoyl-sn-glycerol 3-phosphate + Phosphatidylglycerol (dihexadecanoyl, n-C16:0) in the periplasm. Cardiolipin hydrolase (periplasm, n-C16:0), no gene assigned.
- H2O + 1,2-dihexadecanoyl-sn-glycerol 3-phosphate → 1,2-Diacyl-sn-glycerol (dihexadecanoyl, n-C16:0) + Phosphate in the periplasm. Phosphatidate phosphatase (periplasmic, n-C16:0) (EC 3.1.3.4), no gene assigned.
- 2 Phosphatidylglycerol (dihexadec-9-enoyl, n-C16:1) ⇌ Cardiolipin (tetrahexadec-9-enoyl, n-C16:1) + Glycerol in the periplasm. Cardiolipin synthase (periplasmic, n-C16:1), no gene assigned.
- Cardiolipin (tetrahexadec-9-enoyl, n-C16:1) + H2O → H+ + 1,2-dihexadec-9-enoyl-sn-glycerol 3-phosphate + Phosphatidylglycerol (dihexadec-9-enoyl, n-C16:1) in the periplasm. Cardiolipin hydrolase (periplasm, n-C16:1), no gene assigned.
- H2O + 1,2-dihexadec-9-enoyl-sn-glycerol 3-phosphate → 1,2-Diacyl-sn-glycerol (dihexadec-9-enoyl, n-C16:1) + Phosphate in the periplasm. Phosphatidate phosphatase (periplasmic, n-C16:1), no gene assigned.
- 2 Phosphatidylglycerol (dioctadecanoyl, n-C18:0) ⇌ Cardiolipin (tetraoctadecanoyl, n-C18:0) + Glycerol in the periplasm. Cardiolipin synthase (periplasmic, n-C18:0), no gene assigned.
- Cardiolipin (tetraoctadecanoyl, n-C18:0) + H2O → H+ + 1,2-dioctadecanoyl-sn-glycerol 3-phosphate + Phosphatidylglycerol (dioctadecanoyl, n-C18:0) in the periplasm. Cardiolipin hydrolase (periplasm, n-C18:0), no gene assigned.
- H2O + 1,2-dioctadecanoyl-sn-glycerol 3-phosphate → 1,2-Diacyl-sn-glycerol (dioctadecanoyl, n-C18:0) + Phosphate in the periplasm. Phosphatidate phosphatase (periplasmic, n-C18:0), no gene assigned.
- 2 Phosphatidylglycerol (dioctadec-11-enoyl, n-C18:1) ⇌ Cardiolipin (tetraoctadec-11-enoyl, n-C18:1) + Glycerol in the periplasm. Cardiolipin synthase (periplasmic, n-C18:1), no gene assigned.
- Cardiolipin (tetraoctadec-11-enoyl, n-C18:1) + H2O → H+ + 1,2-dioctadec-11-enoyl-sn-glycerol 3-phosphate + Phosphatidylglycerol (dioctadec-11-enoyl, n-C18:1) in the periplasm. Cardiolipin hydrolase (periplasm, n-C18:1), no gene assigned.
- H2O + 1,2-dioctadec-11-enoyl-sn-glycerol 3-phosphate → 1,2-Diacyl-sn-glycerol (dioctadec-11-enoyl, n-C18:1) + Phosphate in the periplasm. Phosphatidate phosphatase (periplasmic, n-C18:1), no gene assigned.
- H2O + Phosphatidylglycerophosphate (dihexadecanoyl, n-C16:0) → Phosphatidylglycerol (dihexadecanoyl, n-C16:0) + Phosphate in the periplasm. Phosphatidylglycerol phosphate phosphatase (periplasm, n-C16:0) (EC 3.1.3.27), no gene assigned.
- H2O + Phosphatidylglycerophosphate (dihexadec-9-enoyl, n-C16:1) → Phosphatidylglycerol (dihexadec-9-enoyl, n-C16:1) + Phosphate in the periplasm. Phosphatidylglycerol phosphate phosphatase (periplasm, n-C16:1) (EC 3.1.3.27), no gene assigned.
- H2O + Phosphatidylglycerophosphate (dioctadecanoyl, n-C18:0) → Phosphatidylglycerol (dioctadecanoyl, n-C18:0) + Phosphate in the periplasm. Phosphatidylglycerol phosphate phosphatase (periplasm, n-C18:0) (EC 3.1.3.27), no gene assigned.
- H2O + Phosphatidylglycerophosphate (dioctadec-11-enoyl, n-C18:1) → Phosphatidylglycerol (dioctadec-11-enoyl, n-C18:1) + Phosphate in the periplasm. Phosphatidylglycerol phosphate phosphatase (periplasm, n-C18:1) (EC 3.1.3.27), no gene assigned.
- H2O + Phosphatidylethanolamine (didodecanoyl, n-C12:0) → 2-Acyl-sn-glycero-3-phosphoethanolamine (n-C12:0) + Dodecanoate (n-C12:0) + H+ in the periplasm. Phospholipase A1 (phosphatidylethanolamine, n-C12:0) (periplasm), no gene assigned.
- H2O + Phosphatidylethanolamine (ditetradecanoyl, n-C14:0) → 2-Acyl-sn-glycero-3-phosphoethanolamine (n-C14:0) + H+ + Tetradecanoate (n-C14:0) in the periplasm. Phospholipase A1 (phosphatidylethanolamine, n-C14:0) (periplasm), no gene assigned.
- H2O + Phosphatidylethanolamine (ditetradec-7-enoyl, n-C14:1) → 2-Acyl-sn-glycero-3-phosphoethanolamine (n-C14:1) + H+ + Tetradecenoate (n-C14:1) in the periplasm. Phospholipase A1 (phosphatidylethanolamine, n-C14:1) (periplasm), no gene assigned.
- H2O + Phosphatidylethanolamine (dihexadecanoyl, n-C16:0) → 2-Acyl-sn-glycero-3-phosphoethanolamine (n-C16:0) + H+ + Hexadecanoate (n-C16:0) in the periplasm. Phospholipase A1 (phosphatidylethanolamine, n-C16:0) (periplasm) (EC 3.1.1.32), no gene assigned.
- H2O + Phosphatidylethanolamine (dihexadec-9enoyl, n-C16:1) → 2-Acyl-sn-glycero-3-phosphoethanolamine (n-C16:1) + H+ + Hexadecenoate (n-C16:1) in the periplasm. Phospholipase A1 (phosphatidylethanolamine, n-C16:1) (periplasm), no gene assigned.
- H2O + Phosphatidylethanolamine (dioctadecanoyl, n-C18:0) → 2-Acyl-sn-glycero-3-phosphoethanolamine (n-C18:0) + H+ + Octadecanoate (n-C18:0) in the periplasm. Phospholipase A1 (phosphatidylethanolamine, n-C18:0) (periplasm) (EC 3.1.1.32), no gene assigned.
- H2O + Phosphatidylethanolamine (dioctadec-11-enoyl, n-C18:1) → 2-Acyl-sn-glycero-3-phosphoethanolamine (n-C18:1) + H+ + Octadecenoate (n-C18:1) in the periplasm. Phospholipase A1 (phosphatidylethanolamine, n-C18:1) (periplasm), no gene assigned.

Subsystem: Glycerophospholipid metabolism